One subsystem of Path2Models BMID000000140742, a genome-scale metabolic model of Chlamydophila psittaci (strain ATCC VR-125 / 6BC): 1 reaction.
The model assigns no subsystems; reactions are grouped by the KEGG pathway of their KEGG reaction, so a group may be only a fragment of its pathway. Arrows are two-way because the pipeline did not curate directions.

1. acetaldehyde:NAD+ oxidoreductase (CoA-acetylating), EC 1.2.1.10
   H(+) + NADH(2-) + acetyl-CoA(4-) <=> CoA + acetaldehyde + NAD(+)  (intracellular)

Subsystem: Benzoate degradation